Protein export - Bacillus velezensis CAU B946
KEGG pathway baq03060
Organism: Bacillus velezensis CAU B946 (Prokaryotes > Bacteria > Bacilli > Bacillus)
Genes are placed on KEGG's reference pathway by orthology. The organism may not use every step.
Class: Genetic Information Processing > Folding, sorting and degradation

[Genes]
* secY (BACAU_0136): Preprotein translocase subunit SecY [K03076]
* secE (BACAU_0100): putative preprotein translocase subunit secE [K03073]
* secG (BACAU_3118): putative protein-export membrane protein secG [K03075]
* secDF (BACAU_2491): Protein-export membrane protein secD [K12257]
* yajC (BACAU_2496): UPF0092 membrane protein [K03210]
* yqjG (BACAU_2233): Membrane protein oxaA 2 [K03217]
* spoIIIJ (BACAU_3822): SpoIIIJ,inner membrane protein oxaA [K03217]
* secA (BACAU_3275): Protein translocase subunit SecA [K03070; EC 7.4.2.8]
* ffh (BACAU_1552): Signal recognition 54 kDa protein SRP54 [K03106; EC 3.6.5.4]
* ftsY (BACAU_1549): Signal recognition particle 54 kDa protein 2 SRP54 [K03110]
* tatA1 (BACAU_0235): tatB-like Sec-independent protein translocase protein [K03116]
* tatA3 (BACAU_0554): Sec-independent protein translocase protein [K03116]
* tatC1 (BACAU_0236): Sec-independent protein translocase protein tatC [K03118]
* tatC3 (BACAU_0555): hypothetical protein [K03118]
* sipV (BACAU_1030): signal peptidase I [K03100; EC 3.4.21.89]
* sipT1 (BACAU_1389): signal peptidase I [K03100; EC 3.4.21.89]
* sipT3 (BACAU_2154): signal peptidase I [K03100; EC 3.4.21.89]
* lspA (BACAU_1499): lipoprotein signal peptidase [K03101; EC 3.4.23.36]
* sipW (BACAU_2308): signal peptidase I [K13280; EC 3.4.21.89]
